One subsystem of Path2Models BMID000000142798, a genome-scale metabolic model of Enterobacter cloacae subsp. cloacae ENHKU01: 32 reactions and 20 genes.
The model assigns no subsystems; reactions are grouped by the KEGG pathway of their KEGG reaction, so a group may be only a fragment of its pathway. Arrows are two-way because the pipeline did not curate directions.

1. L-serine hydro-lyase [adding 1-C-(indol-3-yl)glycerol 3-phosphate; L-tryptophan and glyceraldehyde-3-phosphate-forming], EC 4.2.1.20
   H2O + D-glyceraldehyde 3-phosphate + L-tryptophan zwitterion <-> L-serine + (1S,2R)-1-C-(indol-3-yl)glycerol 3-phosphate(2-)  (intracellular)
   Genes: ECENHK_12445 or ECENHK_12450

2. (1S,2R)-1-C-(indol-3-yl)glycerol 3-phosphate D-glyceraldehyde-3-phosphate-lyase, EC 4.1.2.8, 4.2.1.20
   indole + D-glyceraldehyde 3-phosphate <-> (1S,2R)-1-C-(indol-3-yl)glycerol 3-phosphate(2-)  (intracellular)
   Genes: ECENHK_12450

3. 1-(2-Carboxyphenylamino)-1-deoxy-D-ribulose-5-phosphate carboxy-lyase(cyclizing), EC 4.1.1.48
   H(+) + 1-(2-carboxylatophenylamino)-1-deoxy-D-ribulose 5-phosphate(3-) <-> CO(2) + H2O + (1S,2R)-1-C-(indol-3-yl)glycerol 3-phosphate(2-)  (intracellular)
   Genes: ECENHK_12440

4. prephenate hydro-lyase (decarboxylating; phenylpyruvate-forming), EC 1.3.1.12, 4.2.1.51, 4.2.1.91
   H(+) + prephenate <-> CO(2) + H2O + keto-phenylpyruvate  (intracellular)
   Genes: ECENHK_16800

5. L-arogenate hydro-lyase (decarboxylating; L-phenylalanine-forming), EC 4.2.1.51, 4.2.1.91
   H(+) + L-arogenate(1-) <-> CO(2) + H2O + L-phenylalanine  (intracellular)
   Genes: ECENHK_16800

6. Prephenate:NAD+ oxidoreductase(decarboxylating), EC 1.3.1.12, 1.3.1.43, 1.3.1.52
   prephenate + NAD(+) <-> NADH(2-) + CO(2) + 3-(4-hydroxyphenyl)pyruvate  (intracellular)
   Genes: ECENHK_16810

7. L-tyrosine:2-oxoglutarate aminotransferase, EC 2.6.1.1, 2.6.1.5, 2.6.1.57, 2.6.1.9
   2-oxoglutarate + L-tyrosine zwitterion <-> 3-(4-hydroxyphenyl)pyruvate + L-glutamate  (intracellular)
   Genes: ECENHK_14505 or ECENHK_01625

8. Prephenate:NADP+ oxidoreductase(decarboxylating), EC 1.3.1.13, 1.3.1.43
   CO(2) + 3-(4-hydroxyphenyl)pyruvate + NADPH <-> NADP(+) + prephenate  (intracellular)
   Genes: ECENHK_16810

9. Shikimate:NADP+ 3-oxidoreductase, EC 1.1.1.25, 1.1.1.282
   H(+) + NADPH + 3-Dehydroshikimate <-> NADP(+) + shikimate  (intracellular)
   Genes: ECENHK_20110 or ECENHK_10750

10. ATP:shikimate 3-phosphotransferase, EC 2.7.1.71
   H(+) + 3-phosphoshikimate + ADP <-> ATP + shikimate  (intracellular)
   Genes: ECENHK_04895 or ECENHK_20640

11. Shikimate:pyrroloquinoline-quinone 3-oxidoreductase, EC 1.1.5.8, 1.1.99.25
   3-Dehydroshikimate + pyrroloquinoline quinol(3-) <-> pyrroloquinoline quinone + shikimate  (intracellular)
   Genes: ECENHK_10750 or ECENHK_20110

12. Quinate:pyrroloquinoline-quinone 3-oxidoreductase, EC 1.1.5.8, 1.1.99.25
   (-)-quinate + pyrroloquinoline quinone <-> (-)-3-dehydroquinate + pyrroloquinoline quinol(3-)  (intracellular)
   Genes: ECENHK_10750

13. 3-Dehydroquinate hydro-lyase, EC 4.2.1.10
   H2O + 3-Dehydroshikimate <-> (-)-3-dehydroquinate  (intracellular)
   Genes: ECENHK_19995

14. 2-Dehydro-3-deoxy-D-arabino-heptonate 7-phosphate phosphate-lyase (cyclyzing), EC 4.2.3.4, 4.6.1.3
   (-)-3-dehydroquinate + phosphate <-> 7-phospho-2-dehydro-3-deoxy-D-arabino-heptonate  (intracellular)
   Genes: ECENHK_20635

15. Phosphoenolpyruvate:D-erythrose-4-phosphate C-(1-carboxyvinyl)transferase (phosphate hydrolysing, 2-carboxy-2-oxoethyl-forming), EC 2.5.1.54, 4.1.2.15
   H2O + D-erythrose 4-phosphate(2-) + phosphoenolpyruvate <-> 7-phospho-2-dehydro-3-deoxy-D-arabino-heptonate + phosphate  (intracellular)
   Genes: ECENHK_06725 or ECENHK_09275 or ECENHK_16815

16. shikimate:NAD+ 3-oxidoreductase, EC 1.1.1.-, 1.1.1.25, 1.1.1.282
   H(+) + NADH(2-) + 3-Dehydroshikimate <-> shikimate + NAD(+)  (intracellular)
   Genes: ECENHK_10750 or ECENHK_20110

17. L-phenylalanine:NAD+ oxidoreductase (deaminating), EC 1.4.1.20, 1.4.1.9
   H2O + NAD(+) + L-phenylalanine <-> H(+) + NADH(2-) + NH4(+) + keto-phenylpyruvate  (intracellular)
   Genes: ECENHK_01625 or ECENHK_14505

18. chorismate pyruvate-lyase (amino-accepting; anthranilate-forming), EC 4.1.3.27
   H(+) + anthranilate + H2O + pyruvate <-> NH4(+) + chorismate(2-)  (intracellular)
   Genes: ECENHK_12430 or ECENHK_12435

19. 5-O-(1-Carboxyvinyl)-3-phosphoshikimate phosphate-lyase (chorismate-forming), EC 4.2.3.5
   chorismate(2-) + phosphate <-> 5-O-(1-carboxylatovinyl)-3-phosphonatoshikimate  (intracellular)
   Genes: ECENHK_15725

20. Phosphoenolpyruvate:3-phosphoshikimate 5-O-(1-carboxyvinyl)-transferase, EC 2.5.1.19
   3-phosphoshikimate + phosphoenolpyruvate <-> 5-O-(1-carboxylatovinyl)-3-phosphonatoshikimate + phosphate  (intracellular)
   Genes: ECENHK_07635

21. Chorismate pyruvate-lyase (amino-accepting), EC 4.1.3.27
   H(+) + anthranilate + pyruvate + L-glutamate <-> chorismate(2-) + L-glutamine zwitterion  (intracellular)
   Genes: ECENHK_12430 or ECENHK_12435

22. Chorismate pyruvatemutase, EC 5.4.99.5
   chorismate(2-) <-> prephenate  (intracellular)
   Genes: ECENHK_16800 or ECENHK_16810

23. L-arogenate:2-oxoglutarate aminotransferase, EC 2.6.1.57, 2.6.1.78
   oxaloacetate + L-arogenate(1-) <-> L-aspartate(1-) + prephenate  (intracellular)
   Genes: ECENHK_01625

24. L-arogenate:2-oxoglutarate aminotransferase, EC 2.6.1.79
   2-oxoglutarate + L-arogenate(1-) <-> prephenate + L-glutamate  (intracellular)
   Genes: ECENHK_01625

25. L-Phenylalanine:2-oxoglutarate aminotransferase, EC 2.6.1.1, 2.6.1.24, 2.6.1.42, 2.6.1.5, 2.6.1.57, 2.6.1.58, 2.6.1.60, 2.6.1.7, 2.6.1.9
   2-oxoglutarate + L-phenylalanine <-> keto-phenylpyruvate + L-glutamate  (intracellular)
   Genes: ECENHK_01625 or ECENHK_14505

26. L-Phenylalanine:oxygen oxidoreductase (deaminating), EC 1.4.3.2
   H2O + dioxygen + L-phenylalanine <-> NH4(+) + keto-phenylpyruvate + hydrogen peroxide  (intracellular)
   Genes: ECENHK_01625 or ECENHK_14505

27. L-Tyrosine:oxygen oxidoreductase (deaminating), EC 1.4.3.2
   H(+) + H2O + dioxygen + L-tyrosine zwitterion <-> H(+) + NH4(+) + 3-(4-hydroxyphenyl)pyruvate + hydrogen peroxide  (intracellular)
   Genes: ECENHK_01625 or ECENHK_14505

28. L-tyrosine:pyruvate aminotransferase, EC 2.6.1.58
   pyruvate + L-tyrosine zwitterion <-> 3-(4-hydroxyphenyl)pyruvate + L-alanine zwitterion  (intracellular)
   Genes: ECENHK_01625 or ECENHK_14505

29. L-phenylalanine:pyruvate aminotransferase, EC 2.6.1.58
   pyruvate + L-phenylalanine <-> keto-phenylpyruvate + L-alanine zwitterion  (intracellular)
   Genes: ECENHK_01625 or ECENHK_14505

30. L-serine hydro-lyase (adding indole; L-tryptophan-forming), EC 4.2.1.122, 4.2.1.20
   H2O + L-tryptophan zwitterion <-> indole + L-serine  (intracellular)
   Genes: ECENHK_12445 or ECENHK_12450

31. N-(5-Phospho-D-ribosyl)anthranilate:pyrophosphate phosphoribosyl-transferase, EC 2.4.2.18
   anthranilate + 5-phosphoribosyl diphosphate <-> diphosphate(3-) + N-(5-phosphonato-beta-D-ribosyl)anthranilate  (intracellular)
   Genes: ECENHK_12435

32. N-(5-Phospho-beta-D-ribosyl)anthranilate ketol-isomerase, EC 5.3.1.24
   N-(5-phosphonato-beta-D-ribosyl)anthranilate <-> 1-(2-carboxylatophenylamino)-1-deoxy-D-ribulose 5-phosphate(3-)  (intracellular)
   Genes: ECENHK_12440

Subsystem: Phenylalanine, tyrosine and tryptophan biosynthesis